Sulfur metabolism in Escherichia coli P0301867 2
Subsystem of AGORA2 Escherichia coli P0301867 2, a genome-scale metabolic model of Escherichia coli P0301867 2, version 2.01. It holds 8 reactions and 10 genes.

1. Adenosine phosphosulfate reductase (Menaquinol) (APSRmq), EC 1.8.4.8
   Menaquinol 8 + Phosphoadenosine phosphosulfate -> 2 proton + Menaquinone 8 + adenosine 3,5-bismonophosphate(4-) + Sulfite  (cytosol)
   Genes: 1125641.3.2987_12.peg

2. sulfite reductase (NADPH2) (SULRi), EC 1.8.1.2
   5 proton + 3 Nicotinamide adenine dinucleotide phosphate - reduced + Sulfite -> 3 Water + Hydrogen sulfide + 3 Nicotinamide adenine dinucleotide phosphate  (cytosol)
   Genes: 1125641.3.2988_14.peg or 1125641.3.2989_15.peg

3. Thiosulfate Sulfurtransferase (THSFST), EC 2.8.1.1
   hydrogen cyanide + thiosulfate(2-) <-> proton + Sulfite + thiocyanate  (cytosol)
   Genes: ECP03018672_RS19260
   MetaNetX MNXR68599

4. Sulfate adenyltransferase (SADT2), EC 2.7.7.4
   ATP + GTP + Water + sulfate -> 5-adenylyl sulfate(2-) + GDP + hydrogenphosphate + Diphosphate  (cytosol)
   Genes: ECP03018672_RS15110 and ECP03018672_RS15115
   MetaNetX MNXR69878

5. Taurine dioxygenase (TAUDO), EC 1.14.11.17
   2-Oxoglutarate + O2 + Taurine -> Aminoacetaldehyde + Carbon dioxide + proton + Sulfite + Succinate  (cytosol)
   Genes: ECP03018672_RS02380
   MetaNetX MNXR69939

6. FMN-dependent monooxygenase taurine (TFMO2)
   Reduced FMN + O2 + Taurine -> Aminoacetaldehyde + FMN + Water + proton + Sulfite  (cytosol)
   Genes: ECP03018672_RS05810
   MetaNetX MNXR82821

7. AMP,sulfite:thioredoxin-disulfide oxidoreductase(adenosine-5-phosphosulfate-forming) (PAAMOR), EC 1.8.4.10
   Water + Phosphoadenosine phosphosulfate + Reduced thioredoxin -> AMP + 2 proton + hydrogenphosphate + Sulfite + Oxidized thioredoxin  (cytosol)
   Genes: unknown gene and ECP03018672_RS15210
   MetaNetX MNXR81713

8. Thioredoxin reductase (EC 1.8.1.9) (TRDRr)
   proton + Nicotinamide adenine dinucleotide phosphate - reduced + Oxidized thioredoxin <-> Nicotinamide adenine dinucleotide phosphate + Reduced thioredoxin  (cytosol)
   Genes: ECP03018672_RS05570
   MetaNetX MNXR84310

Genes: 1125641.3.2987_12.peg, ECP03018672_RS15210, ECP03018672_RS15110, ECP03018672_RS15115, 1125641.3.2988_14.peg, 1125641.3.2989_15.peg, ECP03018672_RS02380, ECP03018672_RS05810, ECP03018672_RS19260, ECP03018672_RS05570